Path2Models BMID000000140527: Taurine and hypotaurine metabolism
Organism: Corynebacterium glutamicum (strain ATCC 13032 / DSM 20300 / JCM 1318 / LMG 3730 / NCIMB 10025)
6 reactions and 10 genes.
The model assigns no subsystems; reactions are grouped by the KEGG pathway of their KEGG reaction, so a group may be only a fragment of its pathway. Arrows are two-way because the pipeline did not curate directions.

1. acetyl-CoA:phosphate acetyltransferase (MNXR4502_i), EC 2.3.1.8
   CoA + acetyl phosphate(2-) ⇌ acetyl-CoA(4-) + phosphate  (intracellular)
   Genes: pta [NCgl2657] or MetaCyc_GJDM_2736_MONOMER

2. (5-L-glutamyl)-peptide:taurine 5-glutamyltransferase (MNXR59275_i), EC 2.3.2.2
   taurine + (5-L-Glutamyl)-peptide ⇌ a peptide + 5-Glutamyl-taurine  (intracellular)
   Genes: ggt [NCgl0916]

3. ATP:acetate phosphotransferase (MNXR390_i), EC 2.7.2.1, 2.7.2.15
   acetyl phosphate(2-) + ADP ⇌ acetate + ATP  (intracellular)
   Genes: CGL_RS13720 [NCgl2656] or MetaCyc_GJDM_2735_MONOMER

4. L-Alanine:NAD+ oxidoreductase (deaminating) (MNXR621_i), EC 1.4.1.1
   H2O + L-alanine zwitterion + NAD(+) ⇌ H(+) + NADH(2-) + NH4(+) + pyruvate  (intracellular)
   Genes: CGL_RS14170 [NCgl2747]

5. L-glutamate:NAD+ oxidoreductase (deaminating) (MNXR32818_i), EC 1.4.1.2, 1.4.1.3, 1.4.1.4
   H2O + NAD(+) + L-glutamate ⇌ H(+) + NADH(2-) + NH4(+) + 2-oxoglutarate  (intracellular)
   Genes: gdhA [NCgl1999] or gltB [NCgl0181] or CGL_RS00965 [NCgl0182]

6. taurine:2-oxoglutarate aminotransferase (MNXR33690_i), EC 2.6.1.55
   2-oxoglutarate + taurine ⇌ sulfoacetaldehyde + L-glutamate  (intracellular)
   Genes: CGL_RS12085 [NCgl2355]

Genes: pta, MetaCyc_GJDM_2736_MONOMER, ggt, CGL_RS13720, MetaCyc_GJDM_2735_MONOMER, CGL_RS12085, gdhA, gltB, CGL_RS00965, CGL_RS14170